SRR9206002.asm1 (Gibbons-Lab/2021_microbiome_course_data): Alternate Carbon and Nitrogen source, D Amino acids Metabolism
Organism: an organism or community that the file does not name
3 reactions and 1 gene.
The model file names no subsystems; reactions are grouped by the subsystem or pathway that their identifiers have in BiGG, VMH, KEGG or MetaCyc, so a group may be only a fragment of its pathway.

1. Cysteine racemase
   L-Cysteine <=> D-Cysteine  (cytosol)
   Genes: k141_15_221

2. Methionine racemase
   L-Methionine <=> D-Methionine  (cytosol)
   Genes: k141_15_221

3. D Amino acid dehydrogenase  D met
   Flavin adenine dinucleotide oxidized + H2O + D-Methionine => 2-keto-4-methylthiobutyrate + Flavin adenine dinucleotide reduced + Ammonium  (cytosol)